Exchange and demand reactions in Clostridioides difficile 630
Subsystem of Clostridium difficile 630 (csbl/Jenior_CdifficileGENRE_2021), a genome-scale metabolic model of Clostridioides difficile 630. It holds 99 reactions.

Boundary reactions, extracellular, both ways: Salicin; GLUM; D-Fructose; Glycerol-3-phosphate; H2O; L-Glutamate; Na+; D-Mannitol; (R)-3-Hydroxybutanoate; L-Arginine; Ornithine; Fe2+; Maltose; Phosphate; L-Methionine; Sucrose; Dulcose; H+; Xylose; D-Methionine; N-Acetyl-D-glucosamine; L-Alanine; XAN; Riboflavin; Sorbitol; D-Alanine; Cytosine; Mg; K+; D-Mannose; Thiamin; Thyminose; Isethionate; L-Tryptophan; Co2+; Cl-; Aminoethanol; L-Cysteate; D-Glucose; TRHL; D-Ribose; HYXN; BIOT; Uracil; LACT; CELB; CO2; Ca2+; ocdca; L-Valine; L-Lysine; Folate; Spermidine; L-Isoleucine; Mn2+; meso-2,6-Diaminopimelate; L-Cysteine; PAN; Pyridoxol; Neu5Ac; N-Acetyl-D-mannosamine; L-Fucose; Melezitose; L-Leucine; L-Tyrosine; L-Phenylalanine; L-Proline; D-Proline; 4-hydroxyproline; Glycine; L-Histidine; L-Asparagine; L-Serine; L-Threonine; L-Glutamine; L-Aspartate; Isovaleric acid; Isobutyrate; 2-Methylbutyrate; 4-Hydroxyphenylacetate; p-Cresol; PACT; 5-Aminopentanoate; Isocaproate; Phenylpropanoate; 4-Hydroxymandelate; Succinate; Butyrate; Acetate; L-Lactate; D-Lactate; Propionate; NH3; H2CO3; Nicotinamide; ABEE; Taurine.

Boundary reactions, extracellular, leaves the system: O2.

Boundary reactions, cytosol, both ways: Biomass.